Cysteine Metabolism in an organism or community that the file does not name
Subsystem of carve_Btheta (inestm28/BioinformaticsDissertation2022), a genome-scale metabolic model of an organism or community that the file does not name. It holds 12 reactions and 27 genes.
The model file names no subsystems; reactions are grouped by the subsystem or pathway that their identifiers have in BiGG, VMH, KEGG or MetaCyc, so a group may be only a fragment of its pathway.

reaction | equation | compartment | EC | gene rule | PMID
3SALATAi: 3-sulfino-alanine transaminase (irreversible) | 3-Sulfino-L-alanine + 2-Oxoglutarate + H+ <=> 3-Sulfinopyruvate + L-Glutamate | cytosol | 2.6.1.1 | - | -
AMPTASECG: Alanyl aminopeptidase (cys-gly) | Cys Gly + H2O => L-Cysteine + Glycine | cytosol | 3.4.11.1, 3.4.11.2, 3.4.11.23, 3.4.13.-, 3.4.13.18 | WP_008764285.1 or WP_008766347.1 or WP_008767909.1 or (WP_008761263.1 and WP_011108453.1) | -
CYSDS: Cysteine Desulfhydrase | L-Cysteine + H2O => Hydrogen sulfide + Ammonium + Pyruvate | cytosol | 4.4.1.1, 4.4.1.28, 4.4.1.8 | WP_008764891.1 or WP_011109125.1 | -
CYSS: Cysteine synthase | O-Acetyl-L-serine + Hydrogen sulfide => Acetate + L-Cysteine + H+ | cytosol | 2.5.1.47, 2.5.1.65 | WP_008767706.1 or WP_011108620.1 | -
CYSTA: Cysteine transaminase | 2-Oxoglutarate + L-Cysteine => L-Glutamate + Mercaptopyruvate | cytosol | 2.6.1.1, 2.6.1.3 | WP_011108289.1 or WP_011108801.1 | -
ASPA2 | 3-Sulfino-L-alanine + 2-Oxoglutarate + H+ => 3-Sulfinopyruvate + L-Glutamate | cytosol | - | WP_011108289.1 | -
SADT2: Sulfate adenyltransferase | ATP + GTP + H2O + Sulfate => Adenosine 5'-phosphosulfate + GDP + Phosphate + Diphosphate | cytosol | 2.7.7.4 | WP_008760694.1 or (WP_008760694.1 and WP_011107258.1) | -
ADSK: Adenylyl-sulfate kinase | Adenosine 5'-phosphosulfate + ATP => ADP + H+ + 3'-Phosphoadenylyl sulfate | cytosol | 2.7.1.25 | WP_011107257.1 or WP_011107258.1 or (WP_008760694.1 and WP_011107258.1) | -
PAPSR: Phosphoadenylyl-sulfate reductase (thioredoxin) | 3'-Phosphoadenylyl sulfate + Reduced thioredoxin => 2 H+ + Adenosine 3',5'-bisphosphate + Sulfite + Oxidized thioredoxin | cytosol | 1.8.4.8 | WP_008759608.1 or WP_008760534.1 or WP_008761158.1 or WP_008762320.1 or WP_008762996.1 or WP_008766216.1 or WP_011108214.1 | -
BPNT: 3',5'-bisphosphate nucleotidase | H2O + Adenosine 3',5'-bisphosphate => AMP + Phosphate | cytosol | 3.1.3.7, 3.1.3.97 | WP_008764237.1 or WP_032813481.1 | -
SULR: Sulfite reductase (NADPH2) | 5 H+ + 3 Nicotinamide adenine dinucleotide phosphate - reduced + Sulfite => 3 H2O + Hydrogen sulfide + 3 Nicotinamide adenine dinucleotide phosphate | cytosol | 1.8.1.2 | WP_062694591.1 | -
SERAT: Serine O-acetyltransferase | Acetyl-CoA + L-Serine <=> O-Acetyl-L-serine + Coenzyme A | cytosol | 2.3.1.30 | WP_008762864.1 or WP_008765268.1 or WP_162303149.1 | -

Genes: WP_011107257.1, WP_011107258.1, WP_008760694.1, WP_008764285.1, WP_008766347.1, WP_008767909.1, WP_008761263.1, WP_011108453.1, WP_011108289.1, WP_008764237.1, WP_032813481.1, WP_008764891.1, WP_011109125.1, WP_008767706.1, WP_011108620.1, WP_011108801.1, WP_008759608.1, WP_008760534.1, WP_008761158.1, WP_008762320.1, WP_008762996.1, WP_008766216.1, WP_011108214.1, WP_008762864.1, WP_008765268.1, WP_162303149.1, WP_062694591.1